Metabolic pathways - Sphingobium indicum B90A (part 1 of 8)
KEGG pathway sinb01100
Organism: Sphingobium indicum B90A (Prokaryotes > Bacteria > Alphaproteobacteria > Sphingobium)
The steps and any description are KEGG's general ones. This genome's genes are matched to them by orthology.
Class: Pathway map

[Fatty acid biosynthesis, elongation (module M00083, complete in this genome)]
Step 1: Acetyl-[acyl-carrier protein] + Malonyl-[acyl-carrier protein] <=> Acetoacetyl-[acp]. Acetyl-[acyl-carrier protein] + Malonyl-[acyl-carrier protein] <=> Acetoacetyl-[acp] + CO2 + Acyl-carrier protein (R04355, EC 2.3.1.179). Catalysed by 3-oxoacyl-[acyl-carrier-protein] synthase II: SIDU_06595.
Step 2: Acetoacetyl-[acp] <=> (3R)-3-Hydroxybutanoyl-[acyl-carrier protein]. (3R)-3-Hydroxybutanoyl-[acyl-carrier protein] + NADP+ <=> Acetoacetyl-[acp] + NADPH + H+ (R04533, EC 1.1.1.100). Catalysed by 3-oxoacyl-[acyl-carrier protein] reductase: SIDU_01345, SIDU_01350, SIDU_06605, SIDU_08305.
Step 3: (3R)-3-Hydroxybutanoyl-[acyl-carrier protein] <=> But-2-enoyl-[acyl-carrier protein]. (3R)-3-Hydroxybutanoyl-[acyl-carrier protein] <=> But-2-enoyl-[acyl-carrier protein] + H2O (R04428, EC 4.2.1.59). Catalysed by 3-hydroxyacyl-[acyl-carrier-protein] dehydratase: SIDU_02975.
Step 4: But-2-enoyl-[acyl-carrier protein] <=> Butyryl-[acp]. Butyryl-[acp] + NAD+ <=> But-2-enoyl-[acyl-carrier protein] + NADH + H+ (R04429, EC 1.3.1.9). Catalysed by enoyl-[acyl-carrier protein] reductase I: SIDU_17075; enoyl-[acyl-carrier protein] reductase II: SIDU_02605. Alternatively: Butyryl-[acp] + NADP+ <=> But-2-enoyl-[acyl-carrier protein] + NADPH + H+ (R04430, EC 1.3.1.10). Catalysed by enoyl-[acyl-carrier protein] reductase I: SIDU_17075.
Step 5: Butyryl-[acp] + Malonyl-[acyl-carrier protein] <=> 3-Oxohexanoyl-[acp]. Butyryl-[acp] + Malonyl-[acyl-carrier protein] <=> 3-Oxohexanoyl-[acp] + CO2 + Acyl-carrier protein (R04952, EC 2.3.1.179). Catalysed by 3-oxoacyl-[acyl-carrier-protein] synthase II: SIDU_06595.
Step 6: 3-Oxohexanoyl-[acp] <=> (3R)-3-Hydroxyhexanoyl-[acyl-carrier protein]. (3R)-3-Hydroxyhexanoyl-[acyl-carrier protein] + NADP+ <=> 3-Oxohexanoyl-[acp] + NADPH + H+ (R04953, EC 1.1.1.100). Catalysed by 3-oxoacyl-[acyl-carrier protein] reductase: SIDU_01345, SIDU_01350, SIDU_06605, SIDU_08305.
Step 7: (3R)-3-Hydroxyhexanoyl-[acyl-carrier protein] <=> trans-Hex-2-enoyl-[acp]. (3R)-3-Hydroxyhexanoyl-[acyl-carrier protein] <=> trans-Hex-2-enoyl-[acp] + H2O (R04954, EC 4.2.1.59). Catalysed by 3-hydroxyacyl-[acyl-carrier-protein] dehydratase: SIDU_02975.
Step 8: trans-Hex-2-enoyl-[acp] <=> Hexanoyl-[acp]. Hexanoyl-[acp] + NAD+ <=> trans-Hex-2-enoyl-[acp] + NADH + H+ (R04955, EC 1.3.1.9). Catalysed by enoyl-[acyl-carrier protein] reductase I: SIDU_17075; enoyl-[acyl-carrier protein] reductase II: SIDU_02605. Alternatively: Hexanoyl-[acp] + NADP+ <=> trans-Hex-2-enoyl-[acp] + NADPH + H+ (R04956, EC 1.3.1.10). Catalysed by enoyl-[acyl-carrier protein] reductase I: SIDU_17075.
Step 9: Hexanoyl-[acp] + Malonyl-[acyl-carrier protein] <=> 3-Oxooctanoyl-[acp]. Hexanoyl-[acp] + Malonyl-[acyl-carrier protein] <=> 3-Oxooctanoyl-[acp] + CO2 + Acyl-carrier protein (R04957, EC 2.3.1.179). Catalysed by 3-oxoacyl-[acyl-carrier-protein] synthase II: SIDU_06595.
Step 10: 3-Oxooctanoyl-[acp] <=> (3R)-3-Hydroxyoctanoyl-[acyl-carrier protein]. (3R)-3-Hydroxyoctanoyl-[acyl-carrier protein] + NADP+ <=> 3-Oxooctanoyl-[acp] + NADPH + H+ (R04536, EC 1.1.1.100). Catalysed by 3-oxoacyl-[acyl-carrier protein] reductase: SIDU_01345, SIDU_01350, SIDU_06605, SIDU_08305.
Step 11: (3R)-3-Hydroxyoctanoyl-[acyl-carrier protein] <=> trans-Oct-2-enoyl-[acp]. (3R)-3-Hydroxyoctanoyl-[acyl-carrier protein] <=> trans-Oct-2-enoyl-[acp] + H2O (R04537, EC 4.2.1.59). Catalysed by 3-hydroxyacyl-[acyl-carrier-protein] dehydratase: SIDU_02975.
Step 12: trans-Oct-2-enoyl-[acp] <=> Octanoyl-[acp]. Octanoyl-[acp] + NAD+ <=> trans-Oct-2-enoyl-[acp] + NADH + H+ (R04958, EC 1.3.1.9). Catalysed by enoyl-[acyl-carrier protein] reductase I: SIDU_17075; enoyl-[acyl-carrier protein] reductase II: SIDU_02605. Alternatively: Octanoyl-[acp] + NADP+ <=> trans-Oct-2-enoyl-[acp] + NADPH + H+ (R04959, EC 1.3.1.10). Catalysed by enoyl-[acyl-carrier protein] reductase I: SIDU_17075.
Step 13: Octanoyl-[acp] + Malonyl-[acyl-carrier protein] <=> 3-Oxodecanoyl-[acp]. Octanoyl-[acp] + Malonyl-[acyl-carrier protein] <=> 3-Oxodecanoyl-[acp] + CO2 + Acyl-carrier protein (R04960, EC 2.3.1.179). Catalysed by 3-oxoacyl-[acyl-carrier-protein] synthase II: SIDU_06595.
Step 14: 3-Oxodecanoyl-[acp] <=> (3R)-3-Hydroxydecanoyl-[acyl-carrier protein]. (3R)-3-Hydroxydecanoyl-[acyl-carrier protein] + NADP+ <=> 3-Oxodecanoyl-[acp] + NADPH (R04534, EC 1.1.1.100). Catalysed by 3-oxoacyl-[acyl-carrier protein] reductase: SIDU_01345, SIDU_01350, SIDU_06605, SIDU_08305.
Step 15: (3R)-3-Hydroxydecanoyl-[acyl-carrier protein] <=> trans-Dec-2-enoyl-[acp]. (3R)-3-Hydroxydecanoyl-[acyl-carrier protein] <=> trans-Dec-2-enoyl-[acp] + H2O (R04535, EC 4.2.1.59). Catalysed by 3-hydroxyacyl-[acyl-carrier-protein] dehydratase: SIDU_02975.
Step 16: trans-Dec-2-enoyl-[acp] <=> Decanoyl-[acp]. Decanoyl-[acp] + NAD+ <=> trans-Dec-2-enoyl-[acp] + NADH + H+ (R04961, EC 1.3.1.9). Catalysed by enoyl-[acyl-carrier protein] reductase I: SIDU_17075; enoyl-[acyl-carrier protein] reductase II: SIDU_02605. Alternatively: Decanoyl-[acp] + NADP+ <=> trans-Dec-2-enoyl-[acp] + NADPH + H+ (R04962, EC 1.3.1.10). Catalysed by enoyl-[acyl-carrier protein] reductase I: SIDU_17075.
Step 17: Decanoyl-[acp] + Malonyl-[acyl-carrier protein] <=> 3-Oxododecanoyl-[acp]. Decanoyl-[acp] + Malonyl-[acyl-carrier protein] <=> 3-Oxododecanoyl-[acp] + CO2 + Acyl-carrier protein (R04963, EC 2.3.1.179). Catalysed by 3-oxoacyl-[acyl-carrier-protein] synthase II: SIDU_06595.
Step 18: 3-Oxododecanoyl-[acp] <=> (3R)-3-Hydroxydodecanoyl-[acyl-carrier protein]. (3R)-3-Hydroxydodecanoyl-[acyl-carrier protein] + NADP+ <=> 3-Oxododecanoyl-[acp] + NADPH + H+ (R04964, EC 1.1.1.100). Catalysed by 3-oxoacyl-[acyl-carrier protein] reductase: SIDU_01345, SIDU_01350, SIDU_06605, SIDU_08305.
Step 19: (3R)-3-Hydroxydodecanoyl-[acyl-carrier protein] <=> trans-Dodec-2-enoyl-[acp]. (3R)-3-Hydroxydodecanoyl-[acyl-carrier protein] <=> trans-Dodec-2-enoyl-[acp] + H2O (R04965, EC 4.2.1.59). Catalysed by 3-hydroxyacyl-[acyl-carrier-protein] dehydratase: SIDU_02975.
Step 20: trans-Dodec-2-enoyl-[acp] <=> Dodecanoyl-[acyl-carrier protein]. Dodecanoyl-[acyl-carrier protein] + NAD+ <=> trans-Dodec-2-enoyl-[acp] + NADH + H+ (R04724, EC 1.3.1.9). Catalysed by enoyl-[acyl-carrier protein] reductase I: SIDU_17075; enoyl-[acyl-carrier protein] reductase II: SIDU_02605. Alternatively: Dodecanoyl-[acyl-carrier protein] + NADP+ <=> trans-Dodec-2-enoyl-[acp] + NADPH + H+ (R04725, EC 1.3.1.10). Catalysed by enoyl-[acyl-carrier protein] reductase I: SIDU_17075.
Step 21: Dodecanoyl-[acyl-carrier protein] + Malonyl-[acyl-carrier protein] <=> 3-Oxotetradecanoyl-[acp]. Dodecanoyl-[acyl-carrier protein] + Malonyl-[acyl-carrier protein] <=> 3-Oxotetradecanoyl-[acp] + CO2 + Acyl-carrier protein (R04726, EC 2.3.1.179). Catalysed by 3-oxoacyl-[acyl-carrier-protein] synthase II: SIDU_06595.
Step 22: 3-Oxotetradecanoyl-[acp] <=> (3R)-3-Hydroxytetradecanoyl-[acyl-carrier protein]. (3R)-3-Hydroxytetradecanoyl-[acyl-carrier protein] + NADP+ <=> 3-Oxotetradecanoyl-[acp] + NADPH + H+ (R04566, EC 1.1.1.100). Catalysed by 3-oxoacyl-[acyl-carrier protein] reductase: SIDU_01345, SIDU_01350, SIDU_06605, SIDU_08305.
Step 23: (3R)-3-Hydroxytetradecanoyl-[acyl-carrier protein] <=> trans-Tetradec-2-enoyl-[acp]. (3R)-3-Hydroxytetradecanoyl-[acyl-carrier protein] <=> trans-Tetradec-2-enoyl-[acp] + H2O (R04568, EC 4.2.1.59). Catalysed by 3-hydroxyacyl-[acyl-carrier-protein] dehydratase: SIDU_02975.
Step 24: trans-Tetradec-2-enoyl-[acp] <=> Tetradecanoyl-[acp]. Tetradecanoyl-[acp] + NAD+ <=> trans-Tetradec-2-enoyl-[acp] + NADH + H+ (R04966, EC 1.3.1.9). Catalysed by enoyl-[acyl-carrier protein] reductase I: SIDU_17075; enoyl-[acyl-carrier protein] reductase II: SIDU_02605. Alternatively: Tetradecanoyl-[acp] + NADP+ <=> trans-Tetradec-2-enoyl-[acp] + NADPH + H+ (R04967, EC 1.3.1.10). Catalysed by enoyl-[acyl-carrier protein] reductase I: SIDU_17075.
Step 25: Tetradecanoyl-[acp] + Malonyl-[acyl-carrier protein] <=> 3-Oxohexadecanoyl-[acp]. Tetradecanoyl-[acp] + Malonyl-[acyl-carrier protein] <=> 3-Oxohexadecanoyl-[acp] + CO2 + Acyl-carrier protein (R04968, EC 2.3.1.179). Catalysed by 3-oxoacyl-[acyl-carrier-protein] synthase II: SIDU_06595.
Step 26: 3-Oxohexadecanoyl-[acp] <=> (3R)-3-Hydroxypalmitoyl-[acyl-carrier protein]. (3R)-3-Hydroxypalmitoyl-[acyl-carrier protein] + NADP+ <=> 3-Oxohexadecanoyl-[acp] + NADPH + H+ (R04543, EC 1.1.1.100). Catalysed by 3-oxoacyl-[acyl-carrier protein] reductase: SIDU_01345, SIDU_01350, SIDU_06605, SIDU_08305.
Step 27: (3R)-3-Hydroxypalmitoyl-[acyl-carrier protein] <=> trans-Hexadec-2-enoyl-[acp]. (3R)-3-Hydroxypalmitoyl-[acyl-carrier protein] <=> trans-Hexadec-2-enoyl-[acp] + H2O (R04544, EC 4.2.1.59). Catalysed by 3-hydroxyacyl-[acyl-carrier-protein] dehydratase: SIDU_02975.
Step 28: trans-Hexadec-2-enoyl-[acp] <=> Hexadecanoyl-[acp]. Hexadecanoyl-[acp] + NAD+ <=> trans-Hexadec-2-enoyl-[acp] + NADH + H+ (R04969, EC 1.3.1.9). Catalysed by enoyl-[acyl-carrier protein] reductase I: SIDU_17075; enoyl-[acyl-carrier protein] reductase II: SIDU_02605. Alternatively: Hexadecanoyl-[acp] + NADP+ <=> trans-Hexadec-2-enoyl-[acp] + NADPH + H+ (R04970, EC 1.3.1.10). Catalysed by enoyl-[acyl-carrier protein] reductase I: SIDU_17075.

[beta-Oxidation (module M00087, complete in this genome)]
Step 1: Palmitoyl-CoA <=> trans-Hexadec-2-enoyl-CoA. Palmitoyl-CoA + FAD <=> trans-Hexadec-2-enoyl-CoA + FADH2 (R01279, EC 1.3.8.7). Catalysed by acyl-CoA dehydrogenase: SIDU_01355, SIDU_11335, SIDU_11985, SIDU_16845, SIDU_16930, SIDU_17880.
Step 2: trans-Hexadec-2-enoyl-CoA <=> (S)-3-Hydroxyhexadecanoyl-CoA. (S)-3-Hydroxyhexadecanoyl-CoA <=> trans-Hexadec-2-enoyl-CoA + H2O (R04738, EC 4.2.1.17). Catalysed by enoyl-CoA hydratase: SIDU_04990; 3-hydroxyacyl-CoA dehydrogenase / enoyl-CoA hydratase / 3-hydroxybutyryl-CoA epimerase: SIDU_04960.
Step 3: (S)-3-Hydroxyhexadecanoyl-CoA <=> 3-Oxopalmitoyl-CoA. (S)-3-Hydroxyhexadecanoyl-CoA + NAD+ <=> 3-Oxopalmitoyl-CoA + NADH + H+ (R04737, EC 1.1.1.35). Catalysed by 3-hydroxyacyl-CoA dehydrogenase / enoyl-CoA hydratase / 3-hydroxybutyryl-CoA epimerase: SIDU_04960; 3-hydroxyacyl-CoA dehydrogenase: SIDU_15055, SIDU_16960, SIDU_17250.
Step 4: 3-Oxopalmitoyl-CoA <=> Tetradecanoyl-CoA + Acetyl-CoA. Tetradecanoyl-CoA + Acetyl-CoA <=> CoA + 3-Oxopalmitoyl-CoA (R03991, EC 2.3.1.16). Catalysed by acetyl-CoA acyltransferase: SIDU_15070, SIDU_16895.
Step 5: Tetradecanoyl-CoA <=> trans-Tetradec-2-enoyl-CoA. Tetradecanoyl-CoA + FAD <=> trans-Tetradec-2-enoyl-CoA + FADH2 (R03990, EC 1.3.8.7). Catalysed by acyl-CoA dehydrogenase: SIDU_01355, SIDU_11335, SIDU_11985, SIDU_16845, SIDU_16930, SIDU_17880.
Step 6: trans-Tetradec-2-enoyl-CoA <=> (S)-3-Hydroxytetradecanoyl-CoA. (S)-3-Hydroxytetradecanoyl-CoA <=> trans-Tetradec-2-enoyl-CoA + H2O (R04740, EC 4.2.1.17). Catalysed by enoyl-CoA hydratase: SIDU_04990; 3-hydroxyacyl-CoA dehydrogenase / enoyl-CoA hydratase / 3-hydroxybutyryl-CoA epimerase: SIDU_04960.
Step 7: (S)-3-Hydroxytetradecanoyl-CoA <=> 3-Oxotetradecanoyl-CoA. (S)-3-Hydroxytetradecanoyl-CoA + NAD+ <=> 3-Oxotetradecanoyl-CoA + NADH (R04739, EC 1.1.1.35). Catalysed by 3-hydroxyacyl-CoA dehydrogenase / enoyl-CoA hydratase / 3-hydroxybutyryl-CoA epimerase: SIDU_04960; 3-hydroxyacyl-CoA dehydrogenase: SIDU_15055, SIDU_16960, SIDU_17250.
Step 8: 3-Oxotetradecanoyl-CoA <=> Lauroyl-CoA + Acetyl-CoA. Lauroyl-CoA + Acetyl-CoA <=> CoA + 3-Oxotetradecanoyl-CoA (R03858, EC 2.3.1.16). Catalysed by acetyl-CoA acyltransferase: SIDU_15070, SIDU_16895.
Step 9: Lauroyl-CoA <=> 2-trans-Dodecenoyl-CoA. Lauroyl-CoA + FAD <=> 2-trans-Dodecenoyl-CoA + FADH2 (R03857, EC 1.3.8.7). Catalysed by acyl-CoA dehydrogenase: SIDU_01355, SIDU_11335, SIDU_11985, SIDU_16845, SIDU_16930, SIDU_17880.
Step 10: 2-trans-Dodecenoyl-CoA <=> (S)-3-Hydroxydodecanoyl-CoA. (S)-3-Hydroxydodecanoyl-CoA <=> 2-trans-Dodecenoyl-CoA + H2O (R04170, EC 4.2.1.17). Catalysed by enoyl-CoA hydratase: SIDU_04990; 3-hydroxyacyl-CoA dehydrogenase / enoyl-CoA hydratase / 3-hydroxybutyryl-CoA epimerase: SIDU_04960.
Step 11: (S)-3-Hydroxydodecanoyl-CoA <=> 3-Oxododecanoyl-CoA. (S)-3-Hydroxydodecanoyl-CoA + NAD+ <=> 3-Oxododecanoyl-CoA + NADH + H+ (R04741, EC 1.1.1.35). Catalysed by 3-hydroxyacyl-CoA dehydrogenase / enoyl-CoA hydratase / 3-hydroxybutyryl-CoA epimerase: SIDU_04960; 3-hydroxyacyl-CoA dehydrogenase: SIDU_15055, SIDU_16960, SIDU_17250.
Step 12: 3-Oxododecanoyl-CoA <=> Decanoyl-CoA + Acetyl-CoA. Decanoyl-CoA + Acetyl-CoA <=> CoA + 3-Oxododecanoyl-CoA (R04742, EC 2.3.1.16). Catalysed by acetyl-CoA acyltransferase: SIDU_15070, SIDU_16895.
Step 13: Decanoyl-CoA <=> trans-Dec-2-enoyl-CoA. Decanoyl-CoA + FAD <=> trans-Dec-2-enoyl-CoA + FADH2 (R04754, EC 1.3.8.7). Catalysed by acyl-CoA dehydrogenase: SIDU_01355, SIDU_11335, SIDU_11985, SIDU_16845, SIDU_16930, SIDU_17880.
Step 14: trans-Dec-2-enoyl-CoA <=> (S)-Hydroxydecanoyl-CoA. (S)-Hydroxydecanoyl-CoA <=> trans-Dec-2-enoyl-CoA + H2O (R04744, EC 4.2.1.17). Catalysed by enoyl-CoA hydratase: SIDU_04990; 3-hydroxyacyl-CoA dehydrogenase / enoyl-CoA hydratase / 3-hydroxybutyryl-CoA epimerase: SIDU_04960.
Step 15: (S)-Hydroxydecanoyl-CoA <=> 3-Oxodecanoyl-CoA. (S)-Hydroxydecanoyl-CoA + NAD+ <=> 3-Oxodecanoyl-CoA + NADH + H+ (R04743, EC 1.1.1.35). Catalysed by 3-hydroxyacyl-CoA dehydrogenase: SIDU_15055, SIDU_16960, SIDU_17250.
Step 16: 3-Oxodecanoyl-CoA <=> Octanoyl-CoA + Acetyl-CoA. Octanoyl-CoA + Acetyl-CoA <=> CoA + 3-Oxodecanoyl-CoA (R03778, EC 2.3.1.16). Catalysed by acetyl-CoA acyltransferase: SIDU_15070, SIDU_16895.
Step 17: Octanoyl-CoA <=> trans-Oct-2-enoyl-CoA. Octanoyl-CoA + FAD <=> trans-Oct-2-enoyl-CoA + FADH2 (R03777, EC 1.3.8.7). Catalysed by acyl-CoA dehydrogenase: SIDU_01355, SIDU_11335, SIDU_11985, SIDU_16845, SIDU_16930, SIDU_17880.
Step 18: trans-Oct-2-enoyl-CoA <=> (S)-3-Hydroxyoctanoyl-CoA. (S)-3-Hydroxyoctanoyl-CoA <=> trans-Oct-2-enoyl-CoA + H2O (R04746, EC 4.2.1.17). Catalysed by enoyl-CoA hydratase: SIDU_04990; 3-hydroxyacyl-CoA dehydrogenase / enoyl-CoA hydratase / 3-hydroxybutyryl-CoA epimerase: SIDU_04960.
Step 19: (S)-3-Hydroxyoctanoyl-CoA <=> 3-Oxooctanoyl-CoA. (S)-3-Hydroxyoctanoyl-CoA + NAD+ <=> 3-Oxooctanoyl-CoA + NADH + H+ (R04745, EC 1.1.1.35). Catalysed by 3-hydroxyacyl-CoA dehydrogenase / enoyl-CoA hydratase / 3-hydroxybutyryl-CoA epimerase: SIDU_04960; 3-hydroxyacyl-CoA dehydrogenase: SIDU_15055, SIDU_16960, SIDU_17250.
Step 20: 3-Oxooctanoyl-CoA <=> Hexanoyl-CoA + Acetyl-CoA. Hexanoyl-CoA + Acetyl-CoA <=> CoA + 3-Oxooctanoyl-CoA (R04747, EC 2.3.1.16). Catalysed by acetyl-CoA acyltransferase: SIDU_15070, SIDU_16895.
Step 21: Hexanoyl-CoA <=> trans-Hex-2-enoyl-CoA. Hexanoyl-CoA + FAD <=> trans-Hex-2-enoyl-CoA + FADH2 (R04751, EC 1.3.8.7). Catalysed by acyl-CoA dehydrogenase: SIDU_01355, SIDU_11335, SIDU_11985, SIDU_16845, SIDU_16930, SIDU_17880.
Step 22: trans-Hex-2-enoyl-CoA <=> (S)-Hydroxyhexanoyl-CoA. (S)-Hydroxyhexanoyl-CoA <=> trans-Hex-2-enoyl-CoA + H2O (R04749, EC 4.2.1.17). Catalysed by enoyl-CoA hydratase: SIDU_04990; 3-hydroxyacyl-CoA dehydrogenase / enoyl-CoA hydratase / 3-hydroxybutyryl-CoA epimerase: SIDU_04960.
Step 23: (S)-Hydroxyhexanoyl-CoA <=> 3-Oxohexanoyl-CoA. (S)-Hydroxyhexanoyl-CoA + NAD+ <=> 3-Oxohexanoyl-CoA + NADH + H+ (R04748, EC 1.1.1.35). Catalysed by 3-hydroxyacyl-CoA dehydrogenase / enoyl-CoA hydratase / 3-hydroxybutyryl-CoA epimerase: SIDU_04960; 3-hydroxyacyl-CoA dehydrogenase: SIDU_15055, SIDU_16960, SIDU_17250.
Step 24: 3-Oxohexanoyl-CoA <=> Butanoyl-CoA + Acetyl-CoA. Acetyl-CoA + Butanoyl-CoA <=> CoA + 3-Oxohexanoyl-CoA (R01177, EC 2.3.1.16, 2.3.1.9). Catalysed by acetyl-CoA C-acetyltransferase: SIDU_04965, SIDU_05850, SIDU_10955, SIDU_11695, SIDU_18410; acetyl-CoA acyltransferase: SIDU_15070, SIDU_16895.
Step 25: Butanoyl-CoA <=> Crotonoyl-CoA. Butanoyl-CoA + FAD <=> FADH2 + Crotonoyl-CoA (R01175, EC 1.3.8.7). Catalysed by acyl-CoA dehydrogenase: SIDU_01355, SIDU_11335, SIDU_11985, SIDU_16845, SIDU_16930, SIDU_17880.
Step 26: Crotonoyl-CoA <=> (S)-3-Hydroxybutanoyl-CoA. (S)-3-Hydroxybutanoyl-CoA <=> Crotonoyl-CoA + H2O (R03026, EC 4.2.1.17). Catalysed by enoyl-CoA hydratase: SIDU_04990; 3-hydroxyacyl-CoA dehydrogenase / enoyl-CoA hydratase / 3-hydroxybutyryl-CoA epimerase: SIDU_04960.
Step 27: (S)-3-Hydroxybutanoyl-CoA <=> Acetoacetyl-CoA. (S)-3-Hydroxybutanoyl-CoA + NAD+ <=> Acetoacetyl-CoA + NADH + H+ (R01975, EC 1.1.1.35). Catalysed by 3-hydroxyacyl-CoA dehydrogenase / enoyl-CoA hydratase / 3-hydroxybutyryl-CoA epimerase: SIDU_04960; 3-hydroxyacyl-CoA dehydrogenase: SIDU_15055, SIDU_16960, SIDU_17250.
Step 28: Acetoacetyl-CoA <=> Acetyl-CoA. 2 Acetyl-CoA <=> CoA + Acetoacetyl-CoA (R00238, EC 2.3.1.16, 2.3.1.9). Catalysed by acetyl-CoA C-acetyltransferase: SIDU_04965, SIDU_05850, SIDU_10955, SIDU_11695, SIDU_18410; acetyl-CoA acyltransferase: SIDU_15070, SIDU_16895.

[Catechol meta-cleavage, catechol => acetyl-CoA / 4-methylcatechol => propanoyl-CoA (module M00569, complete in this genome)]
Step 1: Catechol <=> 2-Hydroxymuconate semialdehyde. Catechol + Oxygen <=> 2-Hydroxymuconate semialdehyde (R00816, EC 1.13.11.2). Catalysed by catechol 2,3-dioxygenase: SIDU_08285.
Step 2: 2-Hydroxymuconate semialdehyde <=> 2-Hydroxymuconate. 2-Hydroxymuconate semialdehyde + NAD+ + H2O <=> 2-Hydroxymuconate + NADH + H+ (R02762, EC 1.2.1.85). Catalysed by aminomuconate-semialdehyde/2-hydroxymuconate-6-semialdehyde dehydrogenase: SIDU_08335.
Step 3: 2-Hydroxymuconate <=> gamma-Oxalocrotonate (R03966, EC 5.3.2.6). Catalysed by 4-oxalocrotonate tautomerase: SIDU_06545, SIDU_08320.
Step 4: gamma-Oxalocrotonate <=> 2-Hydroxy-2,4-pentadienoate. gamma-Oxalocrotonate <=> 2-Hydroxy-2,4-pentadienoate + CO2 (R02602, EC 4.1.1.77). Catalysed by 2-oxo-3-hexenedioate decarboxylase: SIDU_08325.
Step 5: 2-Hydroxy-2,4-pentadienoate <=> 4-Hydroxy-2-oxopentanoate. 2-Hydroxy-2,4-pentadienoate + H2O <=> 4-Hydroxy-2-oxopentanoate (R02601, EC 4.2.1.80). Catalysed by 2-oxopent-4-enoate/cis-2-oxohex-4-enoate hydratase: SIDU_08330.
Step 6: 4-Hydroxy-2-oxopentanoate <=> Pyruvate + Acetaldehyde. Acetaldehyde + Pyruvate <=> 4-Hydroxy-2-oxopentanoate (R00750, EC 4.1.3.39). Catalysed by 4-hydroxy-2-oxovalerate/4-hydroxy-2-oxohexanoate aldolase: SIDU_08310.
Step 7: Acetaldehyde <=> Acetyl-CoA. Acetaldehyde + CoA + NAD+ <=> Acetyl-CoA + NADH + H+ (R00228, EC 1.2.1.10). Catalysed by acetaldehyde/propanal dehydrogenase: SIDU_08315.
Step 8: New starting compound: 4-Methylcatechol <=> 2-Hydroxy-5-methyl-cis,cis-muconic semialdehyde. 4-Methylcatechol + Oxygen <=> 2-Hydroxy-5-methyl-cis,cis-muconic semialdehyde (R05295, EC 1.13.11.2). Catalysed by catechol 2,3-dioxygenase: SIDU_08285.
Step 9: 2-Hydroxy-5-methyl-cis,cis-muconic semialdehyde <=> 2-Hydroxy-5-methyl-cis,cis-muconate. 2-Hydroxy-5-methyl-cis,cis-muconic semialdehyde + NAD+ + H2O <=> 2-Hydroxy-5-methyl-cis,cis-muconate + NADH + H+ (R05353, EC 1.2.1.85). Catalysed by aminomuconate-semialdehyde/2-hydroxymuconate-6-semialdehyde dehydrogenase: SIDU_08335.
Step 10: 2-Hydroxy-5-methyl-cis,cis-muconate <=> 2-Oxo-5-methyl-cis-muconate (R05389, EC 5.3.2.6). Catalysed by 4-oxalocrotonate tautomerase: SIDU_06545, SIDU_08320.
Step 11: 2-Oxo-5-methyl-cis-muconate <=> 2-Hydroxy-cis-hex-2,4-dienoate. 2-Oxo-5-methyl-cis-muconate <=> 2-Hydroxy-cis-hex-2,4-dienoate + CO2 (R05374, EC 4.1.1.77). Catalysed by 2-oxo-3-hexenedioate decarboxylase: SIDU_08325.
Step 12: 2-Hydroxy-cis-hex-2,4-dienoate <=> 4-Hydroxy-2-oxohexanoic acid. 2-Hydroxy-cis-hex-2,4-dienoate + H2O <=> 4-Hydroxy-2-oxohexanoic acid (R05864, EC 4.2.1.132). Catalysed by 2-oxopent-4-enoate/cis-2-oxohex-4-enoate hydratase: SIDU_08330.
Step 13: 4-Hydroxy-2-oxohexanoic acid <=> Pyruvate + Propanal. Propanal + Pyruvate <=> 4-Hydroxy-2-oxohexanoic acid (R05298, EC 4.1.3.43). Catalysed by 4-hydroxy-2-oxovalerate/4-hydroxy-2-oxohexanoate aldolase: SIDU_08310.
Step 14: Propanal <=> Propanoyl-CoA. Propanal + NAD+ + CoA <=> Propanoyl-CoA + NADH + H+ (R09097, EC 1.2.1.87). Catalysed by acetaldehyde/propanal dehydrogenase: SIDU_08315.

[Citrate cycle (TCA cycle, Krebs cycle) (module M00009, complete in this genome)]
Step 1: Acetyl-CoA + Oxaloacetate <=> Citrate. Citrate + CoA <=> Acetyl-CoA + H2O + Oxaloacetate (R00351, EC 2.3.3.1). Catalysed by citrate synthase: gltA (SIDU_09600).
Step 2: Citrate <=> Isocitrate. Citrate <=> cis-Aconitate + H2O (R01325, EC 4.2.1.3). Catalysed by aconitate hydratase A / 2-methylisocitrate dehydratase: SIDU_03800. Then: Isocitrate <=> cis-Aconitate + H2O (R01900, EC 4.2.1.3). Catalysed by aconitate hydratase A / 2-methylisocitrate dehydratase: SIDU_03800. Alternatively: Citrate <=> Isocitrate (R01324, EC 4.2.1.3). Catalysed by aconitate hydratase A / 2-methylisocitrate dehydratase: SIDU_03800.
Step 3: Isocitrate <=> 2-Oxoglutarate. Isocitrate + NADP+ <=> Oxalosuccinate + NADPH + H+ (R01899, EC 1.1.1.42). Catalysed by isocitrate dehydrogenase: SIDU_02905. Then: Oxalosuccinate <=> 2-Oxoglutarate + CO2 (R00268, EC 1.1.1.42). Catalysed by isocitrate dehydrogenase: SIDU_02905. Alternatively: Isocitrate + NADP+ <=> 2-Oxoglutarate + CO2 + NADPH + H+ (R00267, EC 1.1.1.42). Catalysed by isocitrate dehydrogenase: SIDU_02905.
Step 4: 2-Oxoglutarate + Enzyme N6-(lipoyl)lysine => [Dihydrolipoyllysine-residue succinyltransferase] S-succinyldihydrolipoyllysine. 2-Oxoglutarate + Thiamin diphosphate <=> 3-Carboxy-1-hydroxypropyl-ThPP + CO2 (R00621, EC 1.2.4.2). Catalysed by 2-oxoglutarate dehydrogenase E1 component: sucA (SIDU_02850). Then: 3-Carboxy-1-hydroxypropyl-ThPP + Enzyme N6-(lipoyl)lysine <=> [Dihydrolipoyllysine-residue succinyltransferase] S-succinyldihydrolipoyllysine + Thiamin diphosphate (R03316, EC 1.2.4.2). Catalysed by 2-oxoglutarate dehydrogenase E1 component: sucA. Alternatively: 2-Oxoglutarate + Enzyme N6-(lipoyl)lysine <=> [Dihydrolipoyllysine-residue succinyltransferase] S-succinyldihydrolipoyllysine + CO2 (R01700, EC 1.2.4.2). Catalysed by 2-oxoglutarate dehydrogenase E1 component: sucA.
Step 5: [Dihydrolipoyllysine-residue succinyltransferase] S-succinyldihydrolipoyllysine => Succinyl-CoA + Enzyme N6-(dihydrolipoyl)lysine. Succinyl-CoA + Enzyme N6-(dihydrolipoyl)lysine <=> CoA + [Dihydrolipoyllysine-residue succinyltransferase] S-succinyldihydrolipoyllysine (R02570, EC 2.3.1.61). Catalysed by 2-oxoglutarate dehydrogenase E2 component (dihydrolipoamide succinyltransferase): SIDU_02855.
Step 6: Enzyme N6-(dihydrolipoyl)lysine <=> Enzyme N6-(lipoyl)lysine. Enzyme N6-(dihydrolipoyl)lysine + NAD+ <=> Enzyme N6-(lipoyl)lysine + NADH + H+ (R07618, EC 1.8.1.4). Catalysed by dihydrolipoyl dehydrogenase: SIDU_02865, SIDU_05045.
Step 7: Succinyl-CoA <=> Succinate. ATP + Succinate + CoA <=> ADP + Orthophosphate + Succinyl-CoA (R00405, EC 6.2.1.5). Catalysed by succinyl-CoA synthetase alpha subunit: SIDU_02845; succinyl-CoA synthetase beta subunit: sucC (SIDU_08450). Alternatively: Succinyl-CoA + Acetate <=> Acetyl-CoA + Succinate (R10343, EC 2.8.3.18). Catalysed by succinyl-CoA:acetate CoA-transferase: SIDU_13960.
Step 8: Succinate <=> Fumarate. Quinone + Succinate <=> Hydroquinone + Fumarate (R02164, EC 1.3.5.1). Catalysed by succinate dehydrogenase flavoprotein subunit: SIDU_08870; succinate dehydrogenase iron-sulfur subunit: SIDU_02825; succinate dehydrogenase cytochrome b subunit: SIDU_08880; succinate dehydrogenase membrane anchor subunit: SIDU_08875.
Step 9: Fumarate <=> (S)-Malate. (S)-Malate <=> Fumarate + H2O (R01082, EC 4.2.1.2). Catalysed by fumarate hydratase, class I: SIDU_13075; fumarate hydratase, class II: SIDU_06835.
Step 10: (S)-Malate <=> Oxaloacetate. (S)-Malate + NAD+ <=> Oxaloacetate + NADH + H+ (R00342, EC 1.1.1.37). Catalysed by malate dehydrogenase: SIDU_02840.

[Valine/isoleucine biosynthesis, pyruvate => valine / 2-oxobutanoate => isoleucine (module M00019, complete in this genome)]
Step 1: Pyruvate <=> (S)-2-Acetolactate. (S)-2-Acetolactate + CO2 <=> 2 Pyruvate (R00226, EC 2.2.1.6). Catalysed by acetolactate synthase I/II/III large subunit: SIDU_07270; acetolactate synthase I/III small subunit: SIDU_07280.
Step 2: (S)-2-Acetolactate <=> 3-Hydroxy-3-methyl-2-oxobutanoic acid (R05071, EC 1.1.1.86). Catalysed by ketol-acid reductoisomerase: SIDU_07285.
Step 3: 3-Hydroxy-3-methyl-2-oxobutanoic acid => (R)-2,3-Dihydroxy-3-methylbutanoate. (R)-2,3-Dihydroxy-3-methylbutanoate + NADP+ <=> 3-Hydroxy-3-methyl-2-oxobutanoic acid + NADPH + H+ (R04440, EC 1.1.1.86). Catalysed by ketol-acid reductoisomerase: SIDU_07285.
  Alternative to steps 2-3: (S)-2-Acetolactate => (R)-2,3-Dihydroxy-3-methylbutanoate. (R)-2,3-Dihydroxy-3-methylbutanoate + NADP+ <=> (S)-2-Acetolactate + NADPH + H+ (R04439, EC 1.1.1.86). Catalysed by ketol-acid reductoisomerase: SIDU_07285.
Step 4: (R)-2,3-Dihydroxy-3-methylbutanoate <=> 3-Methyl-2-oxobutanoic acid. (R)-2,3-Dihydroxy-3-methylbutanoate <=> 3-Methyl-2-oxobutanoic acid + H2O (R04441, EC 4.2.1.9). Catalysed by dihydroxy-acid dehydratase: SIDU_17525.
Step 5: 3-Methyl-2-oxobutanoic acid <=> L-Valine. L-Valine + 2-Oxoglutarate <=> 3-Methyl-2-oxobutanoic acid + L-Glutamate (R01214, EC 2.6.1.42). Catalysed by branched-chain amino acid aminotransferase: SIDU_16345.
Step 6: New starting compound: 2-Oxobutanoate <=> (S)-2-Aceto-2-hydroxybutanoate. Pyruvate + 2-Oxobutanoate <=> (S)-2-Aceto-2-hydroxybutanoate + CO2 (R08648, EC 2.2.1.6). Catalysed by acetolactate synthase I/II/III large subunit: SIDU_07270; acetolactate synthase I/III small subunit: SIDU_07280.
Step 7: (S)-2-Aceto-2-hydroxybutanoate <=> (R)-3-Hydroxy-3-methyl-2-oxopentanoate (R05069, EC 1.1.1.86). Catalysed by ketol-acid reductoisomerase: SIDU_07285.
Step 8: (R)-3-Hydroxy-3-methyl-2-oxopentanoate => (R)-2,3-Dihydroxy-3-methylpentanoate. (R)-2,3-Dihydroxy-3-methylpentanoate + NADP+ <=> (R)-3-Hydroxy-3-methyl-2-oxopentanoate + NADPH + H+ (R05068, EC 1.1.1.86). Catalysed by ketol-acid reductoisomerase: SIDU_07285.
Step 9: (R)-2,3-Dihydroxy-3-methylpentanoate <=> (S)-3-Methyl-2-oxopentanoic acid. (R)-2,3-Dihydroxy-3-methylpentanoate <=> (S)-3-Methyl-2-oxopentanoic acid + H2O (R05070, EC 4.2.1.9). Catalysed by dihydroxy-acid dehydratase: SIDU_17525.
Step 10: (S)-3-Methyl-2-oxopentanoic acid <=> L-Isoleucine. L-Isoleucine + 2-Oxoglutarate <=> (S)-3-Methyl-2-oxopentanoic acid + L-Glutamate (R02199, EC 2.6.1.42). Catalysed by branched-chain amino acid aminotransferase: SIDU_16345.

[De novo purine biosynthesis, PRPP + glutamine => IMP (module M00048, complete in this genome)]
Step 1: 5-Phospho-alpha-D-ribose 1-diphosphate + L-Glutamine <=> 5-Phosphoribosylamine. 5-Phosphoribosylamine + Diphosphate + L-Glutamate <=> L-Glutamine + 5-Phospho-alpha-D-ribose 1-diphosphate + H2O (R01072, EC 2.4.2.14). Catalysed by amidophosphoribosyltransferase: SIDU_05585.
Step 2: 5-Phosphoribosylamine <=> 5'-Phosphoribosylglycinamide. ATP + 5-Phosphoribosylamine + Glycine <=> ADP + Orthophosphate + 5'-Phosphoribosylglycinamide (R04144, EC 6.3.4.13). Catalysed by phosphoribosylamine---glycine ligase: SIDU_16125.
Step 3: 5'-Phosphoribosylglycinamide <=> 5'-Phosphoribosyl-N-formylglycinamide. 10-Formyltetrahydrofolate + 5'-Phosphoribosylglycinamide <=> Tetrahydrofolate + 5'-Phosphoribosyl-N-formylglycinamide (R04325, EC 2.1.2.2). Catalysed by phosphoribosylglycinamide formyltransferase 1: SIDU_00335.
Step 4: 5'-Phosphoribosyl-N-formylglycinamide <=> 2-(Formamido)-N1-(5'-phosphoribosyl)acetamidine. ATP + 5'-Phosphoribosyl-N-formylglycinamide + L-Glutamine + H2O <=> ADP + Orthophosphate + 2-(Formamido)-N1-(5'-phosphoribosyl)acetamidine + L-Glutamate (R04463, EC 6.3.5.3). Catalysed by phosphoribosylformylglycinamidine synthase subunit PurS: SIDU_07250; phosphoribosylformylglycinamidine synthase subunit PurQ / glutaminase: SIDU_07255; phosphoribosylformylglycinamidine synthase subunit PurL: SIDU_13605.
Step 5: 2-(Formamido)-N1-(5'-phosphoribosyl)acetamidine <=> Aminoimidazole ribotide. ATP + 2-(Formamido)-N1-(5'-phosphoribosyl)acetamidine <=> ADP + Orthophosphate + Aminoimidazole ribotide (R04208, EC 6.3.3.1). Catalysed by phosphoribosylformylglycinamidine cyclo-ligase: SIDU_00340.
Step 6: Aminoimidazole ribotide <=> 5-Carboxyamino-1-(5-phospho-D-ribosyl)imidazole. ATP + Aminoimidazole ribotide + HCO3- <=> ADP + Orthophosphate + 5-Carboxyamino-1-(5-phospho-D-ribosyl)imidazole (R07404, EC 6.3.4.18). Catalysed by 5-(carboxyamino)imidazole ribonucleotide synthase: SIDU_03920.
Step 7: 5-Carboxyamino-1-(5-phospho-D-ribosyl)imidazole <=> 1-(5-Phospho-D-ribosyl)-5-amino-4-imidazolecarboxylate (R07405, EC 5.4.99.18). Catalysed by 5-(carboxyamino)imidazole ribonucleotide mutase: purE (SIDU_03915).
Step 8: 1-(5-Phospho-D-ribosyl)-5-amino-4-imidazolecarboxylate <=> 1-(5'-Phosphoribosyl)-5-amino-4-(N-succinocarboxamide)-imidazole. ATP + 1-(5-Phospho-D-ribosyl)-5-amino-4-imidazolecarboxylate + L-Aspartate <=> ADP + Orthophosphate + 1-(5'-Phosphoribosyl)-5-amino-4-(N-succinocarboxamide)-imidazole (R04591, EC 6.3.2.6). Catalysed by phosphoribosylaminoimidazole-succinocarboxamide synthase: SIDU_07240.
Step 9: 1-(5'-Phosphoribosyl)-5-amino-4-(N-succinocarboxamide)-imidazole <=> 1-(5'-Phosphoribosyl)-5-amino-4-imidazolecarboxamide. 1-(5'-Phosphoribosyl)-5-amino-4-(N-succinocarboxamide)-imidazole <=> Fumarate + 1-(5'-Phosphoribosyl)-5-amino-4-imidazolecarboxamide (R04559, EC 4.3.2.2). Catalysed by adenylosuccinate lyase: SIDU_07825.
